A KEGG organism pathway
Organism: Methylophilus sp. DW102 (Prokaryotes > Bacteria > Betaproteobacteria > Methylophilus)
The steps and any description are KEGG's general ones. This genome's genes are matched to them by orthology.
Only part of this genome's gene assignments is listed here.

[Reaction sequence 1]
1. L-Aspartate => 4-Phospho-L-aspartate. ATP + L-Aspartate <=> ADP + 4-Phospho-L-aspartate (R00480, EC 2.7.2.4). Catalysed by aspartate kinase: MTDW_19510.
2. 4-Phospho-L-aspartate => L-Aspartate 4-semialdehyde. L-Aspartate 4-semialdehyde + Orthophosphate + NADP+ <=> 4-Phospho-L-aspartate + NADPH + H+ (R02291, EC 1.2.1.11). Catalysed by aspartate-semialdehyde dehydrogenase: asd (MTDW_13370).
3. L-Aspartate 4-semialdehyde <=> L-Homoserine. L-Homoserine + NAD+ <=> L-Aspartate 4-semialdehyde + NADH + H+ (R01773, EC 1.1.1.3). Catalysed by homoserine dehydrogenase: MTDW_16310. Alternatively: L-Homoserine + NADP+ <=> L-Aspartate 4-semialdehyde + NADPH + H+ (R01775, EC 1.1.1.3). Catalysed by homoserine dehydrogenase: MTDW_16310.
4. L-Homoserine => O-Phospho-L-homoserine. ATP + L-Homoserine <=> ADP + O-Phospho-L-homoserine (R01771, EC 2.7.1.39). Catalysed by homoserine kinase type II: MTDW_23300.
5. O-Phospho-L-homoserine => L-Threonine. O-Phospho-L-homoserine + H2O <=> L-Threonine + Orthophosphate (R01466, EC 4.2.3.1). Catalysed by threonine synthase: thrC (MTDW_16300).

[Reaction sequence 2 (genes listed for only part of it)]
1. Betaine => N,N-Dimethylglycine. Reaction R13016.
2. N,N-Dimethylglycine => Sarcosine. Reaction R01564 or R01565 or R13028.
3. Sarcosine => Glycine. Sarcosine + H2O + Oxygen <=> Glycine + Formaldehyde + Hydrogen peroxide (R00610, EC 1.5.3.1). Catalysed by sarcosine oxidase, subunit alpha: MTDW_11470; sarcosine oxidase, subunit beta: MTDW_11450; sarcosine oxidase, subunit delta: MTDW_11460; sarcosine oxidase, subunit gamma: MTDW_11480. Alternatively: Sarcosine + Tetrahydrofolate + Oxygen <=> Glycine + 5,10-Methylenetetrahydrofolate + Hydrogen peroxide (R12967, EC 1.5.3.24). Catalysed by sarcosine oxidase, subunit alpha: MTDW_11470; sarcosine oxidase, subunit beta: MTDW_11450; sarcosine oxidase, subunit delta: MTDW_11460; sarcosine oxidase, subunit gamma: MTDW_11480.
4. Glycine <=> L-Serine. 5,10-Methylenetetrahydrofolate + Glycine + H2O <=> Tetrahydrofolate + L-Serine (R00945, EC 2.1.2.1). Catalysed by glycine hydroxymethyltransferase: MTDW_07550.
5. L-Serine => Pyruvate. L-Serine <=> Pyruvate + Ammonia (R00220, EC 4.3.1.19). Catalysed by threonine dehydratase: ilvA (MTDW_01630).

[Reaction sequence 3 (genes listed for only part of it)]
1. 3-Phospho-D-glycerate <=> 3-Phosphonooxypyruvate. Reaction R01513.
2. 3-Phosphonooxypyruvate <=> O-Phospho-L-serine. O-Phospho-L-serine + 2-Oxoglutarate <=> 3-Phosphonooxypyruvate + L-Glutamate (R04173, EC 2.6.1.52). Catalysed by phosphoserine aminotransferase: serC (MTDW_13500).
3. O-Phospho-L-serine => L-Serine. O-Phospho-L-serine + H2O <=> L-Serine + Orthophosphate (R00582, EC 3.1.3.3). Catalysed by phosphoserine phosphatase: serB (MTDW_20060).

[Further reactions]
Dihydrolipoylprotein => Lipoylprotein. Dihydrolipoylprotein + NAD+ <=> Lipoylprotein + NADH + H+ (R03815, EC 1.8.1.4). Catalysed by dihydrolipoyl dehydrogenase: lpdA (MTDW_09750).
L-Threonine => 2-Oxobutanoate. L-Threonine <=> 2-Oxobutanoate + Ammonia (R00996, EC 4.3.1.19). Catalysed by threonine dehydratase: ilvA.
L-Serine => Phosphatidylserine. CDP-diacylglycerol + L-Serine <=> CMP + Phosphatidylserine (R01800, EC 2.7.8.8). Catalysed by CDP-diacylglycerol---serine O-phosphatidyltransferase: pssA (MTDW_22440).
L-Serine => L-Tryptophan. L-Serine + Indoleglycerol phosphate <=> L-Tryptophan + D-Glyceraldehyde 3-phosphate + H2O (R02722, EC 4.2.1.20). Catalysed by tryptophan synthase alpha chain: trpA (MTDW_13420).
2-Phospho-D-glycerate <=> 3-Phospho-D-glycerate (R01518, EC 5.4.2.12). Catalysed by 2,3-bisphosphoglycerate-independent phosphoglycerate mutase: gpmI (MTDW_21940).

[Other genes on the map]
gcvH (MTDW_02790): glycine cleavage system H protein [K02437]

Name of this pathway: Glycine, serine and threonine metabolism - Methylophilus sp. DW102
KEGG pathway medz00260
Class: Metabolism > Amino acid metabolism

[Modules complete in this genome]
Threonine biosynthesis, aspartate => homoserine => threonine (M00018)
